Cell wall biosynthesis in Bacteroides sp. 1_1_14
Subsystem of AGORA 1.03 Bacteroides sp. 1_1_14, a genome-scale metabolic model of Bacteroides sp. 1_1_14. It holds 30 reactions and 23 genes.

1. glucosamine-1-phosphate N-acetyltransferase, EC 2.3.1.157, 2.3.1.4
   Acetyl-CoA + D-Glucosamine 1-phosphate => N-Acetyl-D-glucosamine 1-phosphate + CoA + H+  (cytosol)
   Genes: 469585.3.peg.4149

2. glutamine synthetase (uaaAgld), EC 6.3.1.2
   ATP + Ammonium + Undecaprenyl-diphospho-N-acetylmuramoyl-(N-acetylglucosamine)-L-alanyl-D-glutamyl-L-lysyl-D-alanyl-D-alanine => ADP + H+ + phosphate + Undecaprenyl-diphospho-N-acetylmuramoyl-(N-acetylglucosamine)-L-alanyl-D-glutaminyl-L-lysyl-D-alanyl-D-alanine  (cytosol)
   Genes: 469585.3.peg.2538

3. phosphoglucosamine mutase, EC 5.4.2.10
   D-Glucosamine 1-phosphate <=> D-Glucosamine 6-phosphate  (cytosol)
   Genes: 469585.3.peg.1725

4. DTDP-4-Dehydrorhamnose 3, 5-Epimerase, EC 5.1.3.13
   dTDP-4-dehydro-6-deoxy-alpha-D-glucose(2-) => dTDP-4-dehydro-6-deoxy-L-mannose(2-)  (cytosol)
   Genes: 469585.3.peg.1150 or 469585.3.peg.2059

5. myristoyl-lipoteichoic acid synthesis (n=24), linked, N-acetylglucosamine substituted
   Myristoyllipoteichoic acid (n=24), linked, unsubstituted + 24 UDP-N-acetyl-alpha-D-glucosamine(2-) <=> 24 H+ + Myristoyllipoteichoic acid (n=24), linked, N-acetyl-D-glucosamine + 24 UDP  (cytosol)
   Genes: 469585.3.peg.2044 or 469585.3.peg.3044 or 469585.3.peg.3135

6. palmitoyl-lipoteichoic acid synthesis (n=24), linked, N-acetylglucosamine substituted
   Palmitoyllipoteichoic acid (n=24), linked, unsubstituted + 24 UDP-N-acetyl-alpha-D-glucosamine(2-) <=> 24 H+ + Palmitoyllipoteichoic acid (n=24), linked, N-acetyl-D-glucosamine + 24 UDP  (cytosol)
   Genes: 469585.3.peg.2044 or 469585.3.peg.3044 or 469585.3.peg.3135

7. stearoyl-lipoteichoic acid synthesis (n=24), linked, N-acetylglucosamine substituted
   Stearoyllipoteichoic acid (n=24), linked, unsubstituted + 24 UDP-N-acetyl-alpha-D-glucosamine(2-) <=> 24 H+ + Stearoyllipoteichoic acid (n=24), linked, N-acetyl-D-glucosamine + 24 UDP  (cytosol)
   Genes: 469585.3.peg.2044 or 469585.3.peg.3044 or 469585.3.peg.3135

8. anteisopentadecanoyl-lipoteichoic acid synthesis (n=24), linked, N-acetylglucosamine substituted
   Anteisopentadecanoyllipoteichoic acid (n=24), linked, unsubstituted + 24 UDP-N-acetyl-alpha-D-glucosamine(2-) <=> Anteisopentadecanoyllipoteichoic acid (n=24), linked, N-acetyl-D-glucosamine + 24 H+ + 24 UDP  (cytosol)
   Genes: 469585.3.peg.2044 or 469585.3.peg.3044 or 469585.3.peg.3135

9. anteisoheptadecanoyl-lipoteichoic acid synthesis (n=24), linked, N-acetylglucosamine substituted
   Anteisoheptadecanoyllipoteichoic acid (n=24), linked, unsubstituted + 24 UDP-N-acetyl-alpha-D-glucosamine(2-) <=> Anteisoheptadecanoyllipoteichoic acid (n=24), linked, N-acetyl-D-glucosamine + 24 H+ + 24 UDP  (cytosol)
   Genes: 469585.3.peg.2044 or 469585.3.peg.3044 or 469585.3.peg.3135

10. isotetradecanoyl-lipoteichoic acid synthesis (n=24), linked, N-acetylglucosamine substituted
   Isotetradecanoyllipoteichoic acid (n=24), linked, unsubstituted + 24 UDP-N-acetyl-alpha-D-glucosamine(2-) <=> 24 H+ + Isotetradecanoyllipoteichoic acid (n=24), linked, N-acetyl-D-glucosamine + 24 UDP  (cytosol)
   Genes: 469585.3.peg.2044 or 469585.3.peg.3044 or 469585.3.peg.3135

11. isopentadecanoyl-lipoteichoic acid synthesis (n=24), linked, N-acetylglucosamine substituted
   Isopentadecanoyllipoteichoic acid (n=24), linked, unsubstituted + 24 UDP-N-acetyl-alpha-D-glucosamine(2-) <=> 24 H+ + Isopentadecanoyllipoteichoic acid (n=24), linked, N-acetyl-D-glucosamine + 24 UDP  (cytosol)
   Genes: 469585.3.peg.2044 or 469585.3.peg.3044 or 469585.3.peg.3135

12. isohexadecanoyl-lipoteichoic acid synthesis (n=24), linked, N-acetylglucosamine substituted
   Isohexadecanoyllipoteichoic acid (n=24), linked, unsubstituted + 24 UDP-N-acetyl-alpha-D-glucosamine(2-) <=> 24 H+ + Isohexadecanoyllipoteichoic acid (n=24), linked, N-acetyl-D-glucosamine + 24 UDP  (cytosol)
   Genes: 469585.3.peg.2044 or 469585.3.peg.3044 or 469585.3.peg.3135

13. isoheptadecanoyl-lipoteichoic acid synthesis (n=24), linked, N-acetylglucosamine substituted
   Isoheptadecanoyllipoteichoic acid (n=24), linked, unsubstituted + 24 UDP-N-acetyl-alpha-D-glucosamine(2-) <=> 24 H+ + Isoheptadecanoyllipoteichoic acid (n=24), linked, N-acetyl-D-glucosamine + 24 UDP  (cytosol)
   Genes: 469585.3.peg.2044 or 469585.3.peg.3044 or 469585.3.peg.3135

14. teichuronic acid n=45 unlinked GalNAc-GlcA repeated
   45 UDP-N-acetyl-D-galactosamine(2-) + 45 UDP-D-glucuronate <=> 45 H+ + teichuronic acid (GlcA + GalNac, 45 repeating unit) + 45 UDP + 45 UMP  (cytosol)
   Genes: 469585.3.peg.1008

15. UDP-N-acetylenolpyruvoylglucosamine reductase, EC 1.3.1.98
   H+ + NADPH + UDP-N-acetyl-3-O-(1-carboxyvinyl)-D-glucosamine => NADP+ + UDP-N-acetylmuramate  (cytosol)
   Genes: 469585.3.peg.3122

16. UDP-N-acetylmuramoyl-L-alanine synthetase, EC 6.3.2.8
   L-alanine + ATP + UDP-N-acetylmuramate => ADP + H+ + phosphate + UDP-N-acetylmuramoyl-L-alanine  (cytosol)
   Genes: 469585.3.peg.4852

17. UDP-N-acetylmuramoyl-L-alanyl-D-glutamate synthetase, EC 6.3.2.9
   ATP + D-Glutamate + UDP-N-acetylmuramoyl-L-alanine => ADP + H+ + phosphate + UDP-N-acetylmuramoyl-L-alanyl-D-glutamate  (cytosol)
   Genes: 469585.3.peg.4855 and 469585.3.peg.4857

18. UDP-N-acetylmuramoyl-L-alanyl-D-glutamyl-meso-2,6-diaminopimelate synthetase, EC 6.3.2.13
   meso-2,6-Diaminoheptanedioate + ATP + UDP-N-acetylmuramoyl-L-alanyl-D-glutamate => ADP + H+ + phosphate + UDP-N-acetylmuramoyl-L-alanyl-D-gamma-glutamyl-meso-2,6-diaminopimelate  (cytosol)
   Genes: 469585.3.peg.4859

19. UDP-N-acetylmuramoyl-L-alanyl-D-glutamyl-meso-2,6-diaminopimeloyl-D-alanyl-D-alanine synthetase, EC 6.3.2.10
   D-Alanyl-D-alanine + ATP + UDP-N-acetylmuramoyl-L-alanyl-D-gamma-glutamyl-meso-2,6-diaminopimelate => ADP + H+ + phosphate + UDP-N-acetylmuramoyl-L-alanyl-D-glutamyl-meso-2,6-diaminopimeloyl-D-alanyl-D-alanine  (cytosol)
   Genes: 469585.3.peg.1860 or 469585.3.peg.3578

20. phospho-N-acetylmuramoyl-pentapeptide-transferase (meso-2,6-diaminopimelate), EC 2.7.8.13
   Undecaprenyl phosphate + UDP-N-acetylmuramoyl-L-alanyl-D-glutamyl-meso-2,6-diaminopimeloyl-D-alanyl-D-alanine => Undecaprenyl-diphospho-N-acetylmuramoyl-L-alanyl-D-glutamyl-meso-2,6-diaminopimeloyl-D-alanyl-D-alanine + UMP  (cytosol)
   Genes: 469585.3.peg.4858

21. UDP-N-acetylglucosamine-N-acetylmuramyl-(pentapeptide)pyrophosphoryl-undecaprenol N-acetylglucosamine transferase, EC 2.4.1.227
   UDP-N-acetyl-alpha-D-glucosamine(2-) + Undecaprenyl-diphospho-N-acetylmuramoyl-L-alanyl-D-glutamyl-meso-2,6-diaminopimeloyl-D-alanyl-D-alanine => H+ + Undecaprenyl-diphospho-N-acetylmuramoyl-(N-acetylglucosamine)-L-ala-D-glu-meso-2,6-diaminopimeloyl-D-ala-D-ala + UDP  (cytosol)
   Genes: 469585.3.peg.4853

22. glutamine synthetase (uaagmda), EC 6.3.1.2
   ATP + Ammonium + Undecaprenyl-diphospho-N-acetylmuramoyl-(N-acetylglucosamine)-L-ala-D-glu-meso-2,6-diaminopimeloyl-D-ala-D-ala => ADP + H+ + phosphate + Undecaprenyl-diphospho-N-acetylmuramoyl-(N-acetylglucosamine)-L-alanyl-D-glutaminyl-meso-2,6-diaminopimeloyl-D-alanyl-D-alanine  (cytosol)
   Genes: 469585.3.peg.2538

23. Peptidoglycan subunit synthesis
   Peptidoglycan polymer (n-1 subunits) + H+ + Undecaprenyl-diphospho-N-acetylmuramoyl-(N-acetylglucosamine)-L-ala-D-glu-meso-2,6-diaminopimeloyl-D-ala-D-ala => Peptidoglycan polymer (n subunits) + CO2 + Undecaprenyl diphosphate  (cytosol)
   Genes: 469585.3.peg.1454 or 469585.3.peg.4760

24. undecaprenyl-diphosphatase
   H2O + Undecaprenyl diphosphate => H+ + phosphate + Undecaprenyl phosphate  (cytosol)
   Genes: 469585.3.peg.3823

25. UDP-N-acetylglucosamine:undecaprenylphosphate N-acetylglucosamine -1-phosphate transferase
   UDP-N-acetyl-alpha-D-glucosamine(2-) + Undecaprenyl phosphate => UMP + Undecaprenyl diphospho N-acetyl-glucosamine  (cytosol)
   Genes: 469585.3.peg.2044 or 469585.3.peg.3044 or 469585.3.peg.3135

26. phospho-N-acetylmuramoyl-pentapeptide-transferase (gamma-glutamate), EC 2.7.8.13
   UDP-N-acetylmuramoyl-L-alanyl-gamma-D-glutamyl-L-lysyl-D-alanyl-D-alanine + Undecaprenyl phosphate => Undecaprenyl-diphospho-N-acetylmuramoyl-L-alanyl-gamma-D-glutamyl-L-lysyl-D-alanyl-D-alanine + UMP  (cytosol)
   Genes: 469585.3.peg.4858

27. UDP-N-acetylglucosamine-N-acetylmuramyl-(pentapeptide)pyrophosphoryl-undecaprenol N-acetylglucosamine transferase, EC 2.4.1.227
   Undecaprenyl-diphospho-N-acetylmuramoyl-L-alanyl-gamma-D-glutamyl-L-lysyl-D-alanyl-D-alanine + UDP-N-acetyl-alpha-D-glucosamine(2-) => H+ + Undecaprenyl-diphospho-N-acetylmuramoyl-(N-acetylglucosamine)-L-alanyl-gamma-D-glutamyl-L-lysyl-D-alanyl-D-alanine + UDP  (cytosol)
   Genes: 469585.3.peg.4853

28. glutamine synthetase (uaaGgla), EC 6.3.1.2, 6.3.5.-
   ATP + Ammonium + Undecaprenyl-diphospho-N-acetylmuramoyl-(N-acetylglucosamine)-L-alanyl-gamma-D-glutamyl-L-lysyl-D-alanyl-D-alanine => ADP + H+ + phosphate + Undecaprenyl-diphospho-N-acetylmuramoyl-(N-acetylglucosamine)-L-alanyl-D-isoglutaminyl-L-lysyl-D-alanyl-D-alanine  (cytosol)
   Genes: 469585.3.peg.2538

29. Undecaprenyl diphosphate synthase, EC 2.5.1, 2.5.1.31, 2.5.1.
   Farnesyl diphosphate + 8 Isopentenyl diphosphate => 8 Diphosphate + Undecaprenyl diphosphate  (cytosol)

30. URFGTT, EC 2.1.1.163, 2.1.1.201
   2-Octaprenyl-6-methoxy-1,4-benzoquinone + S-Adenosyl-L-methionine => 2-Octaprenyl-3-methyl-6-methoxy-1,4-benzoquinone + S-Adenosyl-L-homocysteine + H+  (cytosol)
   Genes: 469585.3.peg.2070 or 469585.3.peg.56

Genes: 469585.3.peg.2044, 469585.3.peg.3044, 469585.3.peg.3135, 469585.3.peg.4149, 469585.3.peg.2538, 469585.3.peg.4858, 469585.3.peg.1454, 469585.3.peg.4760, 469585.3.peg.1725, 469585.3.peg.1150, 469585.3.peg.2059, 469585.3.peg.1008, 469585.3.peg.4859, 469585.3.peg.4853, 469585.3.peg.4855, 469585.3.peg.4857, 469585.3.peg.4852, 469585.3.peg.3122, 469585.3.peg.3823, 469585.3.peg.1860, 469585.3.peg.3578, 469585.3.peg.2070, 469585.3.peg.56